One subsystem of Path2Models BMID000000142293, a genome-scale metabolic model of Streptococcus pneumoniae gamPNI0373: 3 reactions and 2 genes.
The model assigns no subsystems; reactions are grouped by the KEGG pathway of their KEGG reaction, so a group may be only a fragment of its pathway. Arrows are two-way because the pipeline did not curate directions.

- 3-methyl-2-oxobutanoate + L-glutamate <=> L-valine zwitterion + 2-oxoglutarate in the intracellular. L-Valine:2-oxoglutarate aminotransferase (EC 2.6.1.42, 2.6.1.6), encoded by HMPREF1038_00867 or HMPREF1038_01979.
- 2-oxoglutarate + L-isoleucine zwitterion <=> (S)-3-methyl-2-oxovalerate + L-glutamate in the intracellular. L-Isoleucine:2-oxoglutarate aminotransferase (EC 2.6.1.42, 2.6.1.67), encoded by HMPREF1038_00867.
- 4-methyl-2-oxopentanoate + L-glutamate <=> L-leucine zwitterion + 2-oxoglutarate in the intracellular. L-Leucine:2-oxoglutarate aminotransferase (EC 2.6.1.42, 2.6.1.6, 2.6.1.67), encoded by HMPREF1038_00867.

Subsystem: Glucosinolate biosynthesis